Xylene degradation - Caulobacter vibrioides CB15
KEGG pathway ccr00622
Organism: Caulobacter vibrioides CB15 (Prokaryotes > Bacteria > Alphaproteobacteria > Caulobacter)
Projected from a reference pathway through KEGG orthologs, so not all of it need apply to this organism.
Class: Metabolism > Xenobiotics biodegradation and metabolism

[Xylene degradation, xylene => methylbenzoate (module M00537, partly present)]
1. p-Xylene => 4-Methylbenzyl alcohol. Reaction R05288. No gene is listed for this step.
2. 4-Methylbenzyl alcohol => p-Tolualdehyde. 4-Methylbenzyl alcohol + NAD+ <=> p-Tolualdehyde + NADH + H+ (R05282, EC 1.1.1.90). Catalysed by aryl-alcohol dehydrogenase: CC_2396.
3. p-Tolualdehyde => Toluate. p-Tolualdehyde + NADP+ + H2O <=> Toluate + NADPH + H+ (R05289, EC 1.2.1.28). Catalysed by benzaldehyde dehydrogenase (NAD): CC_2397.
4. New starting compound: o-Xylene => 2-Methylbenzyl alcohol. Reaction R05442. No gene is listed for this step.
5. 2-Methylbenzyl alcohol => 2-Methylbenzaldehyde. 2-Methylbenzyl alcohol + NAD+ <=> 2-Methylbenzaldehyde + NADH + H+ (R05348, EC 1.1.1.90). Catalysed by aryl-alcohol dehydrogenase: CC_2396.
6. 2-Methylbenzaldehyde => o-Toluate. 2-Methylbenzaldehyde + NADP+ + H2O <=> o-Toluate + NADPH + H+ (R05663, EC 1.2.1.28). Catalysed by benzaldehyde dehydrogenase (NAD): CC_2397.
7. New starting compound: m-Xylene => 3-Methylbenzyl alcohol. Reaction R05443. No gene is listed for this step.
8. 3-Methylbenzyl alcohol => 3-Methylbenzaldehyde. 3-Methylbenzyl alcohol + NAD+ <=> 3-Methylbenzaldehyde + NADH + H+ (R05347, EC 1.1.1.90). Catalysed by aryl-alcohol dehydrogenase: CC_2396.
9. 3-Methylbenzaldehyde => m-Methylbenzoate. 3-Methylbenzaldehyde + NADP+ + H2O <=> m-Methylbenzoate + NADPH + H+ (R05664, EC 1.2.1.28). Catalysed by benzaldehyde dehydrogenase (NAD): CC_2397.

[Further reactions]
  2-Hydroxy-2,4-pentadienoate => 4-Hydroxy-2-oxopentanoate. 2-Hydroxy-2,4-pentadienoate + H2O <=> 4-Hydroxy-2-oxopentanoate (R02601, EC 4.2.1.80). Catalysed by 2-keto-4-pentenoate hydratase: CC_1509.
  2-Hydroxy-5-methyl-cis,cis-muconate <=> 2-Oxo-5-methyl-cis-muconate (R05389, EC 5.3.2.6). Catalysed by 4-oxalocrotonate tautomerase: CC_2975.
